Starch and sucrose metabolism in Ruminiclostridium thermocellum DSM 2360
Subsystem of AGORA2 Ruminiclostridium thermocellum DSM 2360, a genome-scale metabolic model of Ruminiclostridium thermocellum DSM 2360, version 2.01. It holds 6 reactions and 6 genes.

1. 1,4-beta-D-Glucan glucohydrolase (BGLA), EC 3.2.1.21
   cellobiose + H2O -> 2 D-glucose  (cytosol)
   Genes: LQRI_RS10270 or LQRI_RS05135

2. beta-glucosidase (methyl-alpha-D-glucoside) (MADGBG), EC 3.2.1.21
   H2O + alpha-Methyl-D-glucoside <-> D-glucose + methanol  (cytosol)
   Genes: LQRI_RS05135 or LQRI_RS10270

3. beta-glucosidase (MBDGBG), EC 3.2.1.21
   H2O + beta-Methylglucoside <-> D-glucose + methanol  (cytosol)
   Genes: LQRI_RS10270 or LQRI_RS05135

4. glycogen synthase (ADPGlc) (GLCS1), EC 2.4.1.21
   ADP alpha-D-glucoside(2-) -> ADP + Glycogen + H+  (cytosol)
   Genes: LQRI_RS04995 or LQRI_RS09895

5. glycogen phosphorylase (GLCP)
   Glycogen + phosphate -> D-Glucose 1-phosphate  (cytosol)
   Genes: LQRI_RS09475

6. Glucose-1-phosphate cytidylyltransferase (EC 2.7.7.33) (G1PCT)
   CTP + D-Glucose 1-phosphate + H+ <-> CDPglucose + Diphosphate  (cytosol)
   Genes: LQRI_RS00765

Genes: LQRI_RS10270, LQRI_RS05135, LQRI_RS00765, LQRI_RS09475, LQRI_RS04995, LQRI_RS09895